Cardiolipin Biosynthesis CL(22:5(7Z,10Z,13Z,16Z,19Z)/18:1(9Z)/20:4(5Z,8Z,11Z,14Z)/20:2(11Z,14Z)) (SMP0322778)

Organism: Mus musculus
Category: Metabolite Pathway / Metabolic

Summary
Cardiolipin (CL) is an important component of the inner mitochondrial membrane where it constitutes about 20% of the total lipid composition. It is essential for the optimal function of numerous enzymes that are involved in mitochondrial energy metabolism (Wikipedia). Cardiolipin biosynthesis occurs mainly in the mitochondria, but there also exists an alternative synthesis route for CDP-diacylglycerol that takes place in the endoplasmic reticulum. This second route may supplement this pathway. All membrane-localized enzymes are coloured dark green in the image. First, dihydroxyacetone phosphate (or glycerone phosphate) from glycolysis is used by the cytosolic enzyme glycerol-3-phosphate dehydrogenase [NAD(+)] to synthesize sn-glycerol 3-phosphate. Second, the mitochondrial outer membrane enzyme glycerol-3-phosphate acyltransferase esterifies an acyl-group to the sn-1 position of sn-glycerol 3-phosphate to form 1-acyl-sn-glycerol 3-phosphate (lysophosphatidic acid or LPA). Third, the enzyme 1-acyl-sn-glycerol-3-phosphate acyltransferase converts LPA into phosphatidic acid (PA or 1,2-diacyl-sn-glycerol 3-phosphate) by esterifying an acyl-group to the sn-2 position of the glycerol backbone. PA is then transferred to the inner mitochondrial membrane to continue cardiolipin synthesis. Fourth, magnesium-dependent phosphatidate cytidylyltransferase catalyzes the conversion of PA into CDP-diacylglycerol. Fifth, CDP-diacylglycerol--glycerol-3-phosphate 3-phosphatidyltransferase synthesizes phosphatidylglycerophosphate (PGP). Sixth, phosphatidylglycerophosphatase and protein-tyrosine phosphatase dephosphorylates PGP to form phosphatidylglycerol (PG). Last, cardiolipin synthase catalyzes the synthesis of cardiolipin by transferring a phosphatidyl group from a second CDP-diacylglycerol to PG. It requires a divalent metal cation cofactor.

References
PMID 3027100, PMID 3755721, PMID 3015943, PMID 1721057, PMID 16682971, PMID 16141072